One subsystem of ecModel (SysBioChalmers/EnzymeConstrained_humanModels), a genome-scale metabolic model of Homo sapiens: 468 reactions and 103 genes (part 1 of 3).

- ATP + CoA + ursodeoxycholate => AMP + PPi + Ursodeoxycholyl Coenzyme A in the cytosol. Formation of Ursodeoxycholyl Coa, no gene assigned.
- taurine [cytosol] + Ursodeoxycholyl Coenzyme A [cytosol] + 8.4175e-07 prot_Q14032 [extracellular] => CoA [cytosol] + tauroursodeoxycholate [cytosol]. Formation of Tauroursodeoxycholate (No1), encoded by BAAT.
- ATP [cytosol] + H2O [cytosol] + tauroursodeoxycholate [cytosol] => ADP [cytosol] + H+ [cytosol] + Pi [cytosol] + tauroursodeoxycholate [extracellular]. Transport of Bile Acid, Tauroursodeoxycholate, Active Transport, encoded by ABCB11 or ABCC3 or ABCC11 or ENSG00000276582.
- PAPS [cytosol] + tauroursodeoxycholate [cytosol] + 0.010381 prot_Q06520 [extracellular] => H+ [cytosol] + PAP [cytosol] + Tauroursodeoxycholic acid 3-sulfate [cytosol]. Tauroursodeoxycholic acid sulfotransferase (No1), encoded by SULT2A1.
- PAP [cytosol] + sulfotaurolithocholate [cytosol] + 0.010381 prot_Q06520 [extracellular] => PAPS [cytosol] + taurolithocholate [cytosol]. (reversible) (No1), encoded by SULT2A1.
- chenodiol [cytosol] + H+ [cytosol] + PAPS [cytosol] + 0.010381 prot_Q06520 [extracellular] => PAP [cytosol] + sulfochenodeoxycholate [cytosol]. (No1), encoded by SULT2A1.
- H2O [cytosol] + sulfochenodeoxycholate [cytosol] + 4.2867e-05 prot_P08842 [extracellular] => chenodiol [cytosol] + H+ [cytosol] + sulfate [cytosol]. (No1), encoded by STS.
- ATP + chenodiol + CoA => pmet_HMR_1726_REV in the cytosol. (reversible) (arm), encoded by SLC27A5 or SLC27A2.
- 0.00017815 prot_Q9Y2P5 [extracellular] + pmet_HMR_1726_REV [cytosol] => AMP [cytosol] + chenodeoxycholoyl-CoA [cytosol] + PPi [cytosol]. (reversible) (No1), encoded by SLC27A5.
- chenodeoxycholoyl-CoA + H2O => pmet_HMR_1718 in the cytosol. (arm), encoded by ACOT7 or ACOT2 or BAAT or ACOT4 or ACOT1 or ACOT6 or ENSG00000276559.
- 8.4175e-07 prot_O00154 [extracellular] + pmet_HMR_1718 [cytosol] => chenodiol [cytosol] + CoA [cytosol] + H+ [cytosol]. (No1), encoded by ACOT7.
- 8.4175e-07 prot_P49753 [extracellular] + pmet_HMR_1718 [cytosol] => chenodiol [cytosol] + CoA [cytosol] + H+ [cytosol]. (No2), encoded by ACOT2.
- 8.4175e-07 prot_Q14032 [extracellular] + pmet_HMR_1718 [cytosol] => chenodiol [cytosol] + CoA [cytosol] + H+ [cytosol]. (No3), encoded by BAAT.
- 8.4175e-07 prot_Q8N9L9 [extracellular] + pmet_HMR_1718 [cytosol] => chenodiol [cytosol] + CoA [cytosol] + H+ [cytosol]. (No4), encoded by ACOT4.
- 8.4175e-07 prot_Q86TX2 [extracellular] + pmet_HMR_1718 [cytosol] => chenodiol [cytosol] + CoA [cytosol] + H+ [cytosol]. (No5), encoded by ACOT1.
- 1.5964e-07 prot_Q3I5F7 [extracellular] + pmet_HMR_1718 [cytosol] => chenodiol [cytosol] + CoA [cytosol] + H+ [cytosol]. (No6), encoded by ACOT6.
- chenodeoxycholoyl-CoA [cytosol] + glycine [cytosol] + 8.4175e-07 prot_Q14032 [extracellular] => CoA [cytosol] + glycochenodeoxycholate [cytosol]. (No1), encoded by BAAT.
- glycochenodeoxycholate [cytosol] + PAPS [cytosol] + 0.010381 prot_Q06520 [extracellular] => H+ [cytosol] + PAP [cytosol] + Glycochenodeoxycholic acid 3-sulfate [cytosol]. Glycochenodeoxycholic acid sulfotransferase (No1), encoded by SULT2A1.
- chenodeoxycholoyl-CoA [cytosol] + taurine [cytosol] + 8.4175e-07 prot_Q14032 [extracellular] => CoA [cytosol] + taurochenodeoxycholate [cytosol]. (No1), encoded by BAAT.
- NADPH [cytosol] + O2 [cytosol] + taurochenodeoxycholate [cytosol] + 2.1786e-05 prot_P08684 [extracellular] => H2O [cytosol] + NADP+ [cytosol] + Taurohyocholic acid; N-(3alpha,6alpha,7alpha-Trihydroxy-5beta-cholan-24-oyl)taurine [cytosol]. Taurochenodeoxycholic acid 6alpha-hydroxylase (No1), encoded by CYP3A4.
- PAPS [cytosol] + taurochenodeoxycholate [cytosol] + 0.010381 prot_Q06520 [extracellular] => H+ [cytosol] + PAP [cytosol] + Taurochenodeoxycholic acid 3-sulfate [cytosol]. Taurochenodeoxycholic acid sulfotransferase (No1), encoded by SULT2A1.
- AMP + chenodeoxycholoyl-CoA + PPi => pmet_HMR_1726 in the cytosol. (arm), encoded by SLC27A5 or SLC27A2.
- 0.00017815 prot_Q9Y2P5 [extracellular] + pmet_HMR_1726 [cytosol] => ATP [cytosol] + chenodiol [cytosol] + CoA [cytosol]. (No1), encoded by SLC27A5.
- 0.00023148 prot_O14975 [extracellular] + pmet_HMR_1726 [cytosol] => ATP [cytosol] + chenodiol [cytosol] + CoA [cytosol]. (No2), encoded by SLC27A2.
- 0.0095785 prot_O14975 [extracellular] + pmet_HMR_1726_REV [cytosol] => AMP [cytosol] + chenodeoxycholoyl-CoA [cytosol] + PPi [cytosol]. (reversible) (No2), encoded by SLC27A2.
- PAPS [cytosol] + taurolithocholate [cytosol] + 0.010381 prot_Q06520 [extracellular] => PAP [cytosol] + sulfotaurolithocholate [cytosol]. (No1), encoded by SULT2A1.
- glycolithocholate [cytosol] + PAPS [cytosol] + 0.010381 prot_Q06520 [extracellular] => H+ [cytosol] + PAP [cytosol] + sulfoglycolithocholate [cytosol]. (No1), encoded by SULT2A1.
- PAPS [cytosol] + taurolithocholate [cytosol] + 0.010381 prot_Q06520 [extracellular] => H+ [cytosol] + PAP [cytosol] + sulfotaurolithocholate [cytosol]. Taurolithocholic Acid 3-Sulfate (No1), encoded by SULT2A1.
- cholate [cytosol] + PAPS [cytosol] + 0.010381 prot_Q06520 [extracellular] => H+ [cytosol] + PAP [cytosol] + Cholic acid 3-sulfate [cytosol]. Cholic acid sulfotransferase (No1), encoded by SULT2A1.
- 3alpha,12alpha-dihydroxy-5beta-cholanate [cytosol] + PAPS [cytosol] + 0.010381 prot_Q06520 [extracellular] => H+ [cytosol] + PAP [cytosol] + Deoxycholic acid 3-sulfate [cytosol]. Deoxycholic acid sulfotransferase (No1), encoded by SULT2A1.
- glycocholate [cytosol] + PAPS [cytosol] + 0.010381 prot_Q06520 [extracellular] => H+ [cytosol] + PAP [cytosol] + Glycocholic acid 3-sulfate [cytosol]. Glycocholic acid sulfotransferase (No1), encoded by SULT2A1.
- glycodeoxycholate [cytosol] + PAPS [cytosol] + 0.010381 prot_Q06520 [extracellular] => H+ [cytosol] + PAP [cytosol] + Glycodeoxycholic acid 3-sulfate [cytosol]. Glycodeoxycholic acid sulfotransferase (No1), encoded by SULT2A1.
- glycoursodeoxycholate [cytosol] + PAPS [cytosol] + 0.010381 prot_Q06520 [extracellular] => H+ [cytosol] + PAP [cytosol] + Glycoursodeoxycholic acid 3-sulfate [cytosol]. Glycoursodeoxycholic acid sulfotransferase (No1), encoded by SULT2A1.
- lithocholate [cytosol] + PAPS [cytosol] + 0.010381 prot_Q06520 [extracellular] => H+ [cytosol] + PAP [cytosol] + Lithocholic acid 3-sulfate [cytosol]. Lithocholic acid sulfotransferase (No1), encoded by SULT2A1.
- PAPS [cytosol] + taurocholate [cytosol] + 0.010381 prot_Q06520 [extracellular] => H+ [cytosol] + PAP [cytosol] + Taurocholic acid 3-sulfate [cytosol]. Taurocholic acid sulfotransferase (No1), encoded by SULT2A1.
- PAPS [cytosol] + taurodeoxycholate [cytosol] + 0.010381 prot_Q06520 [extracellular] => H+ [cytosol] + PAP [cytosol] + Taurodeoxycholic acid 3-sulfate [cytosol]. Taurodeoxycholic acid sulfotransferase (No1), encoded by SULT2A1.
- PAPS [cytosol] + ursodeoxycholate [cytosol] + 0.010381 prot_Q06520 [extracellular] => H+ [cytosol] + PAP [cytosol] + Ursodeoxycholic acid 3-sulfate [cytosol]. Ursodeoxycholic acid sulfotransferase (No1), encoded by SULT2A1.
- AMP [cytosol] + H+ [cytosol] + PPi [cytosol] + taurolithocholate [cytosol] + 8.4175e-07 prot_Q14032 [extracellular] => ATP [cytosol] + lithocholate [cytosol] + taurine [cytosol]. (No1), encoded by BAAT.
- 2 H+ [cytosol] + lithocholate [cytosol] + NADPH [cytosol] + O2 [cytosol] + 2.1786e-05 prot_P08684 [extracellular] => H2O [cytosol] + hyodeoxycholate [cytosol] + NADP+ [cytosol]. (No1), encoded by CYP3A4.
- hyodeoxycholate + UDP-glucuronate => pmet_HDCA24GSc in the cytosol. UDP-Glucuronosyltransferase (UGT) cytosolic (hyodeoxycholic acid) (arm), encoded by UGT2A3 or UGT2A1 or UGT1A3 or ENSG00000278216.
- 1.9399e-07 prot_Q6UWM9 [extracellular] + pmet_HDCA24GSc [cytosol] => H+ [cytosol] + UDP [cytosol] + Hyodeoxycholic acid-24glucuronide, HDCA-24G [cytosol]. UDP-Glucuronosyltransferase (UGT) cytosolic (hyodeoxycholic acid) (No1), encoded by UGT2A3.
- 1.9399e-07 prot_Q9Y4X1 [extracellular] + pmet_HDCA24GSc [cytosol] => H+ [cytosol] + UDP [cytosol] + Hyodeoxycholic acid-24glucuronide, HDCA-24G [cytosol]. UDP-Glucuronosyltransferase (UGT) cytosolic (hyodeoxycholic acid) (No2), encoded by UGT2A1.
- 1.9399e-07 prot_P35503 [extracellular] + pmet_HDCA24GSc [cytosol] => H+ [cytosol] + UDP [cytosol] + Hyodeoxycholic acid-24glucuronide, HDCA-24G [cytosol]. UDP-Glucuronosyltransferase (UGT) cytosolic (hyodeoxycholic acid) (No3), encoded by UGT1A3.
- hyodeoxycholate + UDP-glucuronate => pmet_HDCA6GSc in the cytosol. UDP-Glucuronosyltransferase (UGT) cytosolic (hyodeoxycholic acid) (arm), encoded by UGT2A3 or UGT2B4 or UGT2B7 or UGT2A1 or ENSG00000278216.
- 1.9399e-07 prot_Q6UWM9 [extracellular] + pmet_HDCA6GSc [cytosol] => H+ [cytosol] + UDP [cytosol] + Hyodeoxycholic acid-6glucuronide, HDCA-6G [cytosol]. UDP-Glucuronosyltransferase (UGT) cytosolic (hyodeoxycholic acid) (No1), encoded by UGT2A3.
- 1.9399e-07 prot_P06133 [extracellular] + pmet_HDCA6GSc [cytosol] => H+ [cytosol] + UDP [cytosol] + Hyodeoxycholic acid-6glucuronide, HDCA-6G [cytosol]. UDP-Glucuronosyltransferase (UGT) cytosolic (hyodeoxycholic acid) (No2), encoded by UGT2B4.
- 1.9399e-07 prot_P16662 [extracellular] + pmet_HDCA6GSc [cytosol] => H+ [cytosol] + UDP [cytosol] + Hyodeoxycholic acid-6glucuronide, HDCA-6G [cytosol]. UDP-Glucuronosyltransferase (UGT) cytosolic (hyodeoxycholic acid) (No3), encoded by UGT2B7.
- 1.9399e-07 prot_Q9Y4X1 [extracellular] + pmet_HDCA6GSc [cytosol] => H+ [cytosol] + UDP [cytosol] + Hyodeoxycholic acid-6glucuronide, HDCA-6G [cytosol]. UDP-Glucuronosyltransferase (UGT) cytosolic (hyodeoxycholic acid) (No4), encoded by UGT2A1.
- H+ [cytosol] + lithocholate [cytosol] + NADPH [cytosol] + O2 [cytosol] + 0.00061492 prot_Q9UNU6 [extracellular] => 3alpha,12alpha-dihydroxy-5beta-cholanate [cytosol] + H2O [cytosol] + NADP+ [cytosol]. (No1), encoded by CYP8B1.
- 3alpha,12alpha-dihydroxy-5beta-cholanate + glycine + H+ => glycodeoxycholate + H2O in the cytosol. Glycodeoxycholate Amidohydrolase (EC 3.5.1.24), no gene assigned.
- glycodeoxycholate + H2O => 3alpha,12alpha-dihydroxy-5beta-cholanate + glycine + H+ in the cytosol. (reversible) (EC 3.5.1.24), no gene assigned.
- 3alpha,12alpha-dihydroxy-5beta-cholanate + ATP + CoA => pmet_HMR_1832 in the cytosol. (arm), encoded by SLC27A5 or SLC27A2.
- 0.00017815 prot_Q9Y2P5 [extracellular] + pmet_HMR_1832 [cytosol] => AMP [cytosol] + deoxycholoyl-CoA [cytosol] + PPi [cytosol]. (No1), encoded by SLC27A5.
- AMP + deoxycholoyl-CoA + PPi => pmet_HMR_1832_REV in the cytosol. (reversible) (arm), encoded by SLC27A5 or SLC27A2.
- 0.00017815 prot_Q9Y2P5 [extracellular] + pmet_HMR_1832_REV [cytosol] => 3alpha,12alpha-dihydroxy-5beta-cholanate [cytosol] + ATP [cytosol] + CoA [cytosol]. (reversible) (No1), encoded by SLC27A5.
- 3alpha,12alpha-dihydroxy-5beta-cholanate [cytosol] + H+ [cytosol] + NADPH [cytosol] + O2 [cytosol] + 2.1786e-05 prot_P08684 [extracellular] => 2 H2O [cytosol] + NADP+ [cytosol] + 3-dehydro-Deoxycholate [cytosol]. 3-dehydro-deoxycholic acid formation (No1), encoded by CYP3A4.
- 3alpha,12alpha-dihydroxy-5beta-cholanate + UDP-glucuronate => pmet_DCA24GSc in the cytosol. UDP-Glucuronosyltransferase (UGT) cytosolic (deoxycholic acid) (arm), encoded by UGT2B7 or UGT2A1.
- 1.9399e-07 prot_P16662 [extracellular] + pmet_DCA24GSc [cytosol] => UDP [cytosol] + Deoxycholic acid-24glucuronide, CDA-24G [cytosol]. UDP-Glucuronosyltransferase (UGT) cytosolic (deoxycholic acid) (No1), encoded by UGT2B7.
- 1.9399e-07 prot_Q9Y4X1 [extracellular] + pmet_DCA24GSc [cytosol] => UDP [cytosol] + Deoxycholic acid-24glucuronide, CDA-24G [cytosol]. UDP-Glucuronosyltransferase (UGT) cytosolic (deoxycholic acid) (No2), encoded by UGT2A1.
- 3alpha,12alpha-dihydroxy-5beta-cholanate + UDP-glucuronate => pmet_DCA3GSc in the cytosol. UDP-Glucuronosyltransferase (UGT) cytosolic (deoxycholic acid) (arm), encoded by UGT2B7 or UGT2A1.
- 1.9399e-07 prot_P16662 [extracellular] + pmet_DCA3GSc [cytosol] => UDP [cytosol] + Deoxycholic acid-3glucuronide, CDA-3G [cytosol]. UDP-Glucuronosyltransferase (UGT) cytosolic (deoxycholic acid) (No1), encoded by UGT2B7.
- 1.9399e-07 prot_Q9Y4X1 [extracellular] + pmet_DCA3GSc [cytosol] => UDP [cytosol] + Deoxycholic acid-3glucuronide, CDA-3G [cytosol]. UDP-Glucuronosyltransferase (UGT) cytosolic (deoxycholic acid) (No2), encoded by UGT2A1.
- 0.00023148 prot_O14975 [extracellular] + pmet_HMR_1832_REV [cytosol] => 3alpha,12alpha-dihydroxy-5beta-cholanate [cytosol] + ATP [cytosol] + CoA [cytosol]. (reversible) (No2), encoded by SLC27A2.
- deoxycholoyl-CoA [cytosol] + taurine [cytosol] + 8.4175e-07 prot_Q14032 [extracellular] => CoA [cytosol] + H+ [cytosol] + taurodeoxycholate [cytosol]. (reversible) (No1), encoded by BAAT.
- CoA [cytosol] + H+ [cytosol] + taurodeoxycholate [cytosol] + 8.4175e-07 prot_Q14032 [extracellular] => deoxycholoyl-CoA [cytosol] + taurine [cytosol]. (No1), encoded by BAAT.
- H+ + NADH + taurine => H2O + hypotaurine + NAD+ in the cytosol. HMR_3911 (EC 1.8.1.3), no gene assigned.
- H2O + hypotaurine + NAD+ => H+ + NADH + taurine in the cytosol. (reversible) (EC 1.8.1.3), no gene assigned.
- choloyl-CoA [cytosol] + taurine [cytosol] + 8.4175e-07 prot_Q14032 [extracellular] => CoA [cytosol] + taurocholate [cytosol]. (No1), encoded by BAAT.
- ATP [cytosol] + lithocholate [cytosol] + taurine [cytosol] + 8.4175e-07 prot_Q14032 [extracellular] => AMP [cytosol] + H+ [cytosol] + PPi [cytosol] + taurolithocholate [cytosol]. (reversible) (No1), encoded by BAAT.
- H+ [cytosol] + hypotaurine [cytosol] + 5.144e-05 prot_Q96SZ5 [extracellular] => cysteamine [cytosol] + O2 [cytosol]. (reversible) (No1), encoded by ADO.
- cysteamine [cytosol] + O2 [cytosol] + 5.144e-05 prot_Q96SZ5 [extracellular] => H+ [cytosol] + hypotaurine [cytosol]. (No1), encoded by ADO.
- 0.0095785 prot_O14975 [extracellular] + pmet_HMR_1832 [cytosol] => AMP [cytosol] + deoxycholoyl-CoA [cytosol] + PPi [cytosol]. (No2), encoded by SLC27A2.
- choloyl-CoA [cytosol] + glycine [cytosol] + 8.4175e-07 prot_Q14032 [extracellular] => CoA [cytosol] + glycocholate [cytosol]. (No1), encoded by BAAT.
- glycine [cytosol] + Ursodeoxycholyl Coenzyme A [cytosol] + 8.4175e-07 prot_Q14032 [extracellular] => CoA [cytosol] + glycoursodeoxycholate [cytosol]. Formation of Glycoursodeoxycholate (No1), encoded by BAAT.
- ATP [cytosol] + glycoursodeoxycholate [cytosol] + H2O [cytosol] => ADP [cytosol] + glycoursodeoxycholate [extracellular] + H+ [cytosol] + Pi [cytosol]. Transport of Bile Acid, Glycoursodeoxycholate, Active Transport, encoded by ABCB11 or ABCC3 or ABCC11 or ENSG00000276582.
- ATP [cytosol] + glycine [cytosol] + lithocholate [cytosol] + 8.4175e-07 prot_Q14032 [extracellular] => AMP [cytosol] + glycolithocholate [cytosol] + H+ [cytosol] + PPi [cytosol]. (reversible) (No1), encoded by BAAT.
- AMP [cytosol] + glycolithocholate [cytosol] + H+ [cytosol] + PPi [cytosol] + 8.4175e-07 prot_Q14032 [extracellular] => ATP [cytosol] + glycine [cytosol] + lithocholate [cytosol]. (No1), encoded by BAAT.
- H+ [cytosol] + lithocholate [cytosol] + NADPH [cytosol] + O2 [cytosol] + 2.1786e-05 prot_P08684 [extracellular] => 2 H2O [cytosol] + NADP+ [cytosol] + 3-dehydro-Lithocholate [cytosol]. 3-dehydro-lithocholic acid formation (No1), encoded by CYP3A4.
- lithocholate + UDP-glucuronate => pmet_LCA24GSc in the cytosol. UDP-Glucuronosyltransferase (UGT) cytosolic (lithocholic acid) (arm), encoded by UGT2A3 or UGT2B7 or UGT2A1 or UGT1A3 or ENSG00000278216.
- 1.9399e-07 prot_Q6UWM9 [extracellular] + pmet_LCA24GSc [cytosol] => UDP [cytosol] + Lithocholic acid-24glucuronide, CDCA-24G [cytosol]. UDP-Glucuronosyltransferase (UGT) cytosolic (lithocholic acid) (No1), encoded by UGT2A3.
- 1.9399e-07 prot_P16662 [extracellular] + pmet_LCA24GSc [cytosol] => UDP [cytosol] + Lithocholic acid-24glucuronide, CDCA-24G [cytosol]. UDP-Glucuronosyltransferase (UGT) cytosolic (lithocholic acid) (No2), encoded by UGT2B7.
- 1.9399e-07 prot_Q9Y4X1 [extracellular] + pmet_LCA24GSc [cytosol] => UDP [cytosol] + Lithocholic acid-24glucuronide, CDCA-24G [cytosol]. UDP-Glucuronosyltransferase (UGT) cytosolic (lithocholic acid) (No3), encoded by UGT2A1.
- 1.9399e-07 prot_P35503 [extracellular] + pmet_LCA24GSc [cytosol] => UDP [cytosol] + Lithocholic acid-24glucuronide, CDCA-24G [cytosol]. UDP-Glucuronosyltransferase (UGT) cytosolic (lithocholic acid) (No4), encoded by UGT1A3.
- lithocholate + UDP-glucuronate => pmet_LCA3GSc in the cytosol. UDP-Glucuronosyltransferase (UGT) cytosolic (lithocholic acid) (arm), encoded by UGT2A3 or UGT2B7 or UGT2A1 or ENSG00000278216.
- 1.9399e-07 prot_Q6UWM9 [extracellular] + pmet_LCA3GSc [cytosol] => UDP [cytosol] + Lithocholic acid-3glucuronide, CDCA-3G [cytosol]. UDP-Glucuronosyltransferase (UGT) cytosolic (lithocholic acid) (No1), encoded by UGT2A3.
- 1.9399e-07 prot_P16662 [extracellular] + pmet_LCA3GSc [cytosol] => UDP [cytosol] + Lithocholic acid-3glucuronide, CDCA-3G [cytosol]. UDP-Glucuronosyltransferase (UGT) cytosolic (lithocholic acid) (No2), encoded by UGT2B7.
- 1.9399e-07 prot_Q9Y4X1 [extracellular] + pmet_LCA3GSc [cytosol] => UDP [cytosol] + Lithocholic acid-3glucuronide, CDCA-3G [cytosol]. UDP-Glucuronosyltransferase (UGT) cytosolic (lithocholic acid) (No3), encoded by UGT2A1.
- cholesterol [endoplasmic reticulum] + H+ [endoplasmic reticulum] + NADPH [endoplasmic reticulum] + O2 [endoplasmic reticulum] + 0.034722 prot_P22680 [extracellular] => 7alpha-hydroxycholesterol [endoplasmic reticulum] + H2O [endoplasmic reticulum] + NADP+ [endoplasmic reticulum]. (No1), encoded by CYP7A1.
- 7alpha-hydroxycholesterol [endoplasmic reticulum] + NAD+ [endoplasmic reticulum] + 0.0015753 prot_Q9H2F3 [extracellular] => 7alpha-hydroxycholest-4-en-3-one [endoplasmic reticulum] + H+ [endoplasmic reticulum] + NADH [endoplasmic reticulum]. (No1), encoded by HSD3B7.
- 7alpha-hydroxycholest-4-en-3-one [endoplasmic reticulum] + H+ [endoplasmic reticulum] + NADPH [endoplasmic reticulum] + O2 [endoplasmic reticulum] + 0.00061492 prot_Q9UNU6 [extracellular] => 7alpha,12alpha-dihydroxycholest-4-en-3-one [endoplasmic reticulum] + H2O [endoplasmic reticulum] + NADP+ [endoplasmic reticulum]. (No1), encoded by CYP8B1.
- 7alpha-hydroxycholest-4-en-3-one [endoplasmic reticulum] + H+ [endoplasmic reticulum] + NADH [endoplasmic reticulum] + O2 [endoplasmic reticulum] + 0.00061492 prot_Q9UNU6 [extracellular] => 7alpha,12alpha-dihydroxycholest-4-en-3-one [endoplasmic reticulum] + H2O [endoplasmic reticulum] + NAD+ [endoplasmic reticulum]. (No1), encoded by CYP8B1.
- 7alpha-hydroxycholest-4-en-3-one [endoplasmic reticulum] + H+ [endoplasmic reticulum] + NADPH [endoplasmic reticulum] + 0.0015753 prot_Q9H2F3 [extracellular] => 25-hydroxycholesterol [endoplasmic reticulum] + NADP+ [endoplasmic reticulum]. Cholest-5-Ene-3Beta, 7Alpha-Diol:NAD+ 3-Oxidoreductase Bile Acid Biosynthesis (reversible) (No1), encoded by HSD3B7.
- 25-hydroxycholesterol [endoplasmic reticulum] + H+ [endoplasmic reticulum] + NADPH [endoplasmic reticulum] + O2 [endoplasmic reticulum] + 0.0084175 prot_O75881 [extracellular] => cholest-5-ene-3beta,7alpha,25-triol [endoplasmic reticulum] + H2O [endoplasmic reticulum] + NADP+ [endoplasmic reticulum]. (No1), encoded by CYP7B1.
- cholest-5-ene-3beta,7alpha,25-triol [endoplasmic reticulum] + NAD+ [endoplasmic reticulum] + 0.0015753 prot_Q9H2F3 [extracellular] => 7alpha,25-dihydroxy-4-cholesten-3-one [endoplasmic reticulum] + H+ [endoplasmic reticulum] + NADH [endoplasmic reticulum]. (reversible) (No1), encoded by HSD3B7.
- 7alpha,25-dihydroxy-4-cholesten-3-one [endoplasmic reticulum] + H+ [endoplasmic reticulum] + NADH [endoplasmic reticulum] + 0.0015753 prot_Q9H2F3 [extracellular] => cholest-5-ene-3beta,7alpha,25-triol [endoplasmic reticulum] + NAD+ [endoplasmic reticulum]. (No1), encoded by HSD3B7.
- 25-hydroxycholesterol [endoplasmic reticulum] + NADP+ [endoplasmic reticulum] + 0.0015753 prot_Q9H2F3 [extracellular] => 7alpha-hydroxycholest-4-en-3-one [endoplasmic reticulum] + H+ [endoplasmic reticulum] + NADPH [endoplasmic reticulum]. Cholest-5-Ene-3Beta, 7Alpha-Diol:NAD+ 3-Oxidoreductase Bile Acid Biosynthesis (No1), encoded by HSD3B7.
- 7alpha-hydroxycholesterol [endoplasmic reticulum] + NADP+ [endoplasmic reticulum] + 0.0015753 prot_Q9H2F3 [extracellular] => 7alpha-hydroxycholest-4-en-3-one [endoplasmic reticulum] + H+ [endoplasmic reticulum] + NADPH [endoplasmic reticulum]. (No1), encoded by HSD3B7.
- 7alpha,12alpha-dihydroxycholest-4-en-3-one [cytosol] + H+ [cytosol] + NADPH [cytosol] + 0.0014245 prot_P51857 [extracellular] => 7alpha,12alpha-dihydroxy-5beta-cholestan-3-one [cytosol] + NADP+ [cytosol]. (No1), encoded by AKR1D1.
- 7alpha,12alpha-dihydroxy-5beta-cholestan-3-one [cytosol] + H+ [cytosol] + NADH [cytosol] + 0.00066138 prot_P17516 [extracellular] => 5beta-cholestan-3alpha,7alpha,12alpha-triol [cytosol] + NAD+ [cytosol]. (No1), encoded by AKR1C4.
- 5beta-cholestan-3alpha,7alpha,12alpha-triol [cytosol] + H+ [cytosol] + NADPH [cytosol] + O2 [cytosol] + 0.0038052 prot_Q02318 [extracellular] => 5beta-cholestane-3alpha,7alpha,12alpha,26-tetrol [cytosol] + H2O [cytosol] + NADP+ [cytosol]. (No1), encoded by CYP27A1.
- 5beta-cholestane-3alpha,7alpha,12alpha,26-tetrol [cytosol] + NAD+ [cytosol] + 0.0038052 prot_Q02318 [extracellular] => 3alpha,7alpha,12alpha-trihydroxy-5beta-cholestan-26-al [cytosol] + H+ [cytosol] + NADH [cytosol]. (No1), encoded by CYP27A1.
- 3alpha,7alpha,12alpha-trihydroxy-5beta-cholestan-26-al [cytosol] + H2O [cytosol] + NAD+ [cytosol] + 0.0038052 prot_Q02318 [extracellular] => 3alpha,7alpha,12alpha-trihydroxy-5beta-cholestanate [cytosol] + 2 H+ [cytosol] + NADH [cytosol]. (No1), encoded by CYP27A1.
- 3alpha,7alpha,12alpha-trihydroxy-5beta-cholestanate + ATP + CoA => pmet_HMR_1627 in the cytosol. (arm), encoded by SLC27A5 or SLC27A2.
- 0.00017815 prot_Q9Y2P5 [extracellular] + pmet_HMR_1627 [cytosol] => 25(R)THCA-CoA [cytosol] + AMP [cytosol] + PPi [cytosol]. (No1), encoded by SLC27A5.
- 0.0095785 prot_O14975 [extracellular] + pmet_HMR_1627 [cytosol] => 25(R)THCA-CoA [cytosol] + AMP [cytosol] + PPi [cytosol]. (No2), encoded by SLC27A2.
- 3alpha,7alpha,12alpha-trihydroxy-5beta-cholestanate + 2 H+ + NADH => pmet_RE3346C in the cytosol. Aldehyde Dehydrogenase (NAD+) (arm), encoded by ALDH3A1 or ALDH9A1.
- 5.2411e-06 prot_P30838 [extracellular] + pmet_RE3346C [cytosol] => H2O [cytosol] + NAD+ [cytosol] + 3alpha,7alpha,12alpha-trihydroxy-5beta-cholestan-27-al [cytosol]. Aldehyde Dehydrogenase (NAD+) (No1), encoded by ALDH3A1.
- H2O + NAD+ + 3alpha,7alpha,12alpha-trihydroxy-5beta-cholestan-27-al => pmet_RE3346C_REV in the cytosol. Aldehyde Dehydrogenase (NAD+) (reversible) (arm), encoded by ALDH3A1 or ALDH9A1.
- 6.132e-06 prot_P30838 [extracellular] + pmet_RE3346C_REV [cytosol] => 3alpha,7alpha,12alpha-trihydroxy-5beta-cholestanate [cytosol] + 2 H+ [cytosol] + NADH [cytosol]. Aldehyde Dehydrogenase (NAD+) (reversible) (No1), encoded by ALDH3A1.
- 7.9365e-05 prot_P49189 [extracellular] + pmet_RE3346C_REV [cytosol] => 3alpha,7alpha,12alpha-trihydroxy-5beta-cholestanate [cytosol] + 2 H+ [cytosol] + NADH [cytosol]. Aldehyde Dehydrogenase (NAD+) (reversible) (No2), encoded by ALDH9A1.
- 1.1574e-06 prot_P49189 [extracellular] + pmet_RE3346C [cytosol] => H2O [cytosol] + NAD+ [cytosol] + 3alpha,7alpha,12alpha-trihydroxy-5beta-cholestan-27-al [cytosol]. Aldehyde Dehydrogenase (NAD+) (No2), encoded by ALDH9A1.
- 3alpha,7alpha,12alpha-trihydroxy-5beta-cholestan-26-al [cytosol] + H+ [cytosol] + NADH [cytosol] + 0.0038052 prot_Q02318 [extracellular] => 5beta-cholestane-3alpha,7alpha,12alpha,27-tetraol [cytosol] + NAD+ [cytosol]. (No1), encoded by CYP27A1.
- 5beta-cholestane-3alpha,7alpha,12alpha,27-tetraol + H+ + NADPH + O2 => pmet_HMR_1804 in the cytosol. (arm), encoded by CYP2E1 or CYP27A1.
- 1.177e-05 prot_P05181 [extracellular] + pmet_HMR_1804 [cytosol] => 5beta-cholestane-3alpha,7alpha,12alpha,27,27-pentaol [cytosol] + H2O [cytosol] + NADP+ [cytosol]. (No1), encoded by CYP2E1.
- 0.0038052 prot_Q02318 [extracellular] + pmet_HMR_1804 [cytosol] => 5beta-cholestane-3alpha,7alpha,12alpha,27,27-pentaol [cytosol] + H2O [cytosol] + NADP+ [cytosol]. (No2), encoded by CYP27A1.
- 5beta-cholestane-3alpha,7alpha,12alpha,27-tetraol [cytosol] + NAD+ [cytosol] + 0.0038052 prot_Q02318 [extracellular] => 3alpha,7alpha,12alpha-trihydroxy-5beta-cholestan-26-al [cytosol] + H+ [cytosol] + NADH [cytosol]. (reversible) (No1), encoded by CYP27A1.
- 7alpha,12alpha-dihydroxy-5beta-cholestan-3-one + H+ + NADPH => pmet_HMR_1599 in the cytosol. (arm), encoded by AKR1C2 or AKR1C1 or AKR1C3 or AKR1C4.
- 0.0036075 prot_P52895 [extracellular] + pmet_HMR_1599 [cytosol] => 5beta-cholestan-3alpha,7alpha,12alpha-triol [cytosol] + NADP+ [cytosol]. (No1), encoded by AKR1C2.
- 0.00019425 prot_Q04828 [extracellular] + pmet_HMR_1599 [cytosol] => 5beta-cholestan-3alpha,7alpha,12alpha-triol [cytosol] + NADP+ [cytosol]. (No2), encoded by AKR1C1.
- 0.0036075 prot_P42330 [extracellular] + pmet_HMR_1599 [cytosol] => 5beta-cholestan-3alpha,7alpha,12alpha-triol [cytosol] + NADP+ [cytosol]. (No3), encoded by AKR1C3.
- 0.0036075 prot_P17516 [extracellular] + pmet_HMR_1599 [cytosol] => 5beta-cholestan-3alpha,7alpha,12alpha-triol [cytosol] + NADP+ [cytosol]. (No4), encoded by AKR1C4.
- 3alpha,7alpha,12alpha-trihydroxy-5beta-cholestanate + ATP + CoA => pmet_HMR_1624 in the endoplasmic reticulum. (arm), encoded by SLC27A5 or SLC27A2.
- 0.00017815 prot_Q9Y2P5 [extracellular] + pmet_HMR_1624 [endoplasmic reticulum] => 25(R)THCA-CoA [endoplasmic reticulum] + AMP [endoplasmic reticulum] + PPi [endoplasmic reticulum]. (No1), encoded by SLC27A5.
- 0.0095785 prot_O14975 [extracellular] + pmet_HMR_1624 [endoplasmic reticulum] => 25(R)THCA-CoA [endoplasmic reticulum] + AMP [endoplasmic reticulum] + PPi [endoplasmic reticulum]. (No2), encoded by SLC27A2.
- 3alpha,7alpha,12alpha-trihydroxy-5beta-cholestanate + ATP + CoA => pmet_HMR_1625 in the peroxisome. (arm), encoded by SLC27A5 or SLC27A2.
- 0.00017815 prot_Q9Y2P5 [extracellular] + pmet_HMR_1625 [peroxisome] => 25(R)THCA-CoA [peroxisome] + AMP [peroxisome] + PPi [peroxisome]. (No1), encoded by SLC27A5.
- 25(R)THCA-CoA [peroxisome] + 4.5612e-06 prot_Q9UHK6 [extracellular] => 25(S)THCA-CoA [peroxisome]. (No1), encoded by AMACR.
- 25(S)THCA-CoA + FADH2 + O2 => pmet_HMR_1638 in the peroxisome. (arm), encoded by ACOX3 or ACOX1.
- 12.8601 prot_O15254 [extracellular] + pmet_HMR_1638 [peroxisome] => 3alpha,7alpha,12alpha-trihydroxy-5beta-cholest-24-enoyl-CoA [peroxisome] + FAD [peroxisome] + 2 H2O [peroxisome]. (No1), encoded by ACOX3.
- 3alpha,7alpha,12alpha-trihydroxy-5beta-cholest-24-enoyl-CoA [peroxisome] + H2O [peroxisome] + 3.858e-09 prot_Q08426 [extracellular] + 3.858e-09 prot_P09110 [extracellular] + 3.858e-09 prot_P51659 [extracellular] => (24R,25R)3alpha,7alpha,12alpha,24-tetrahydroxy-5beta-cholestanoyl-CoA [peroxisome]. (No1), encoded by ACAA1 and EHHADH and HSD17B4.
- (24R,25R)3alpha,7alpha,12alpha,24-tetrahydroxy-5beta-cholestanoyl-CoA [peroxisome] + NAD+ [peroxisome] + 1.5288e-07 prot_Q08426 [extracellular] + 1.5288e-07 prot_P09110 [extracellular] + 1.5288e-07 prot_P51659 [extracellular] => 3alpha,7alpha,12alpha-trihydroxy-5beta-24-oxocholestanoyl-CoA [peroxisome] + H+ [peroxisome] + NADH [peroxisome]. (No1), encoded by ACAA1 and EHHADH and HSD17B4.
- 3alpha,7alpha,12alpha-trihydroxy-5beta-24-oxocholestanoyl-CoA + CoA => pmet_HMR_1652 in the peroxisome. (arm), encoded by ACAA1 or SCP2 or MYO5B.
- 1.8769e-05 prot_P09110 [extracellular] + pmet_HMR_1652 [peroxisome] => choloyl-CoA [peroxisome] + propanoyl-CoA [peroxisome]. (No1), encoded by ACAA1.
- choloyl-CoA [peroxisome] + H2O [peroxisome] + 1.5964e-07 prot_O14734 [extracellular] => cholate [peroxisome] + CoA [peroxisome] + H+ [peroxisome]. (No1), encoded by ACOT8.
- choloyl-CoA [peroxisome] + taurine [peroxisome] + 8.4175e-07 prot_Q14032 [extracellular] => CoA [peroxisome] + taurocholate [peroxisome]. (No1), encoded by BAAT.
- choloyl-CoA [peroxisome] + glycine [peroxisome] + 8.4175e-07 prot_Q14032 [extracellular] => CoA [peroxisome] + glycocholate [peroxisome]. Bile Acid Coenzyme A: Amino Acid N-Acyltransferase (No1), encoded by BAAT.
- 9.4162e-06 prot_P22307 [extracellular] + pmet_HMR_1652 [peroxisome] => choloyl-CoA [peroxisome] + propanoyl-CoA [peroxisome]. (No2), encoded by SCP2.
- 1.8769e-05 prot_Q9ULV0 [extracellular] + pmet_HMR_1652 [peroxisome] => choloyl-CoA [peroxisome] + propanoyl-CoA [peroxisome]. (No3), encoded by MYO5B.
- 3alpha,7alpha,12alpha-trihydroxy-5beta-cholest-24-enoyl-CoA [peroxisome] + H+ [peroxisome] + NADPH [peroxisome] + O2 [peroxisome] + 1.4172e-06 prot_P51659 [extracellular] => 3alpha,7alpha,12alpha-trihydroxy-5beta-24-oxocholestanoyl-CoA [peroxisome] + H2O [peroxisome] + NADP+ [peroxisome]. Hydroxysteroid (17-Beta) Dehydrogenase 4 (No1), encoded by HSD17B4.
- 12.8601 prot_Q15067 [extracellular] + pmet_HMR_1638 [peroxisome] => 3alpha,7alpha,12alpha-trihydroxy-5beta-cholest-24-enoyl-CoA [peroxisome] + FAD [peroxisome] + 2 H2O [peroxisome]. (No2), encoded by ACOX1.
- 25(S)THCA-CoA + O2 => pmet_HMR_1639 in the peroxisome. (arm), encoded by ACOX3 or ACOX1.
- 12.8601 prot_O15254 [extracellular] + pmet_HMR_1639 [peroxisome] => 3alpha,7alpha,12alpha-trihydroxy-5beta-cholest-24-enoyl-CoA [peroxisome] + H2O2 [peroxisome]. (No1), encoded by ACOX3.
- 12.8601 prot_Q15067 [extracellular] + pmet_HMR_1639 [peroxisome] => 3alpha,7alpha,12alpha-trihydroxy-5beta-cholest-24-enoyl-CoA [peroxisome] + H2O2 [peroxisome]. (No2), encoded by ACOX1.
- 0.0095785 prot_O14975 [extracellular] + pmet_HMR_1625 [peroxisome] => 25(R)THCA-CoA [peroxisome] + AMP [peroxisome] + PPi [peroxisome]. (No2), encoded by SLC27A2.
- 25(R)THCA-CoA [mitochondria] + 4.5612e-06 prot_Q9UHK6 [extracellular] => 25(S)THCA-CoA [mitochondria]. (No1), encoded by AMACR.
- 25(S)THCA-CoA + O2 => pmet_HMR_1637 in the mitochondria. (arm), encoded by ACOX3 or ACOX1.
- 12.8601 prot_O15254 [extracellular] + pmet_HMR_1637 [mitochondria] => 3alpha,7alpha,12alpha-trihydroxy-5beta-cholest-24-enoyl-CoA [mitochondria] + H2O2 [mitochondria]. (No1), encoded by ACOX3.
- 12.8601 prot_Q15067 [extracellular] + pmet_HMR_1637 [mitochondria] => 3alpha,7alpha,12alpha-trihydroxy-5beta-cholest-24-enoyl-CoA [mitochondria] + H2O2 [mitochondria]. (No2), encoded by ACOX1.
- 3alpha,7alpha,12alpha-trihydroxy-5beta-24-oxocholestanoyl-CoA + CoA => pmet_HMR_1653 in the mitochondria. (arm), encoded by ACAA1 or SCP2 or MYO5B.
- 1.8769e-05 prot_P09110 [extracellular] + pmet_HMR_1653 [mitochondria] => choloyl-CoA [mitochondria] + propanoyl-CoA [mitochondria]. (No1), encoded by ACAA1.
- choloyl-CoA [mitochondria] + H2O [mitochondria] + 1.5964e-07 prot_O14734 [extracellular] => cholate [mitochondria] + CoA [mitochondria] + H+ [mitochondria]. (No1), encoded by ACOT8.
- H2O + propanoyl-CoA => pmet_HMR_3799 in the mitochondria. (arm), encoded by ACOT7 or ACOT2 or BAAT or ACOT4 or ACOT1 or ACOT6 or ENSG00000276559.
- 8.4175e-07 prot_O00154 [extracellular] + pmet_HMR_3799 [mitochondria] => CoA [mitochondria] + H+ [mitochondria] + propanoate [mitochondria]. (No1), encoded by ACOT7.
- 8.4175e-07 prot_P49753 [extracellular] + pmet_HMR_3799 [mitochondria] => CoA [mitochondria] + H+ [mitochondria] + propanoate [mitochondria]. (No2), encoded by ACOT2.
- 8.4175e-07 prot_Q14032 [extracellular] + pmet_HMR_3799 [mitochondria] => CoA [mitochondria] + H+ [mitochondria] + propanoate [mitochondria]. (No3), encoded by BAAT.
- 8.4175e-07 prot_Q8N9L9 [extracellular] + pmet_HMR_3799 [mitochondria] => CoA [mitochondria] + H+ [mitochondria] + propanoate [mitochondria]. (No4), encoded by ACOT4.
- 8.4175e-07 prot_Q86TX2 [extracellular] + pmet_HMR_3799 [mitochondria] => CoA [mitochondria] + H+ [mitochondria] + propanoate [mitochondria]. (No5), encoded by ACOT1.
- 1.5964e-07 prot_Q3I5F7 [extracellular] + pmet_HMR_3799 [mitochondria] => CoA [mitochondria] + H+ [mitochondria] + propanoate [mitochondria]. (No6), encoded by ACOT6.
- 9.4162e-06 prot_P22307 [extracellular] + pmet_HMR_1653 [mitochondria] => choloyl-CoA [mitochondria] + propanoyl-CoA [mitochondria]. (No2), encoded by SCP2.
- 1.8769e-05 prot_Q9ULV0 [extracellular] + pmet_HMR_1653 [mitochondria] => choloyl-CoA [mitochondria] + propanoyl-CoA [mitochondria]. (No3), encoded by MYO5B.
- ATP + choloyl-CoA + H2O => pmet_HMR_1659 in the cytosol. (arm), encoded by IDH3G or PDZD4 or ABCD1 or SLC6A8 or PNCK or DUSP9 or SSR4 or SRPK3 or BCAP31 or PLXNB3 or L1CAM.
- 2.8058e-05 prot_P51553 [extracellular] + pmet_HMR_1659 [cytosol] => ADP [cytosol] + choloyl-CoA [peroxisome] + Pi [cytosol]. (No1), encoded by IDH3G.
- pmet_HMR_1659 [cytosol] + 2.8058e-05 prot_Q76G19 [extracellular] => ADP [cytosol] + choloyl-CoA [peroxisome] + Pi [cytosol]. (No2), encoded by PDZD4.
- pmet_HMR_1659 [cytosol] + 2.8058e-05 prot_P33897 [extracellular] => ADP [cytosol] + choloyl-CoA [peroxisome] + Pi [cytosol]. (No3), encoded by ABCD1.
- pmet_HMR_1659 [cytosol] + 2.8058e-05 prot_P48029 [extracellular] => ADP [cytosol] + choloyl-CoA [peroxisome] + Pi [cytosol]. (No4), encoded by SLC6A8.
- pmet_HMR_1659 [cytosol] + 2.8058e-05 prot_Q6P2M8 [extracellular] => ADP [cytosol] + choloyl-CoA [peroxisome] + Pi [cytosol]. (No5), encoded by PNCK.
- 1.0767e-06 prot_Q99956 [extracellular] + pmet_HMR_1659 [cytosol] => ADP [cytosol] + choloyl-CoA [peroxisome] + Pi [cytosol]. (No6), encoded by DUSP9.
- pmet_HMR_1659 [cytosol] + 2.8058e-05 prot_P51571 [extracellular] => ADP [cytosol] + choloyl-CoA [peroxisome] + Pi [cytosol]. (No7), encoded by SSR4.
- pmet_HMR_1659 [cytosol] + 1.7361 prot_Q9UPE1 [extracellular] => ADP [cytosol] + choloyl-CoA [peroxisome] + Pi [cytosol]. (No8), encoded by SRPK3.
- pmet_HMR_1659 [cytosol] + 2.8058e-05 prot_P51572 [extracellular] => ADP [cytosol] + choloyl-CoA [peroxisome] + Pi [cytosol]. (No9), encoded by BCAP31.
- pmet_HMR_1659 [cytosol] + 2.8058e-05 prot_Q9ULL4 [extracellular] => ADP [cytosol] + choloyl-CoA [peroxisome] + Pi [cytosol]. (No10), encoded by PLXNB3.
- pmet_HMR_1659 [cytosol] + 2.8058e-05 prot_P32004 [extracellular] => ADP [cytosol] + choloyl-CoA [peroxisome] + Pi [cytosol]. (No11), encoded by L1CAM.
- choloyl-CoA [cytosol] + H2O [cytosol] + 1.5964e-07 prot_O14734 [extracellular] => cholate [cytosol] + CoA [cytosol] + H+ [cytosol]. (No1), encoded by ACOT8.

Subsystem: Bile acid biosynthesis